One subsystem of MGYG000316747.gff (ParkinsonLab/ChickenGIT_modeling), a genome-scale metabolic model of an organism or community that the file does not name: 3 reactions and 7 genes.

- H2O + ATP => H+ + ADP + Phosphate in the cytosol. ATP phosphohydrolase (protein-secreting) (EC 7.1.2.2, 3.6.3.14), encoded by ((MGYG000316747_5_67903_69387 or MGYG000316747_8_42859_44595) and MGYG000316747_5_70307_71689) or MGYG000316747_1_4888_6216 or MGYG000316747_38_1328_186 or MGYG000316747_44_13612_12782.
- ATP + NH3 + UTP => 2 H+ + ADP + Phosphate + CTP in the cytosol. UTP:ammonia ligase(ADP-forming) (EC 6.3.4.2), encoded by MGYG000316747_46_5123_3525.
- H2O + ATP + L-Glutamine + UTP => 2 H+ + ADP + Phosphate + L-Glutamate + CTP in the cytosol. UTP:L-glutamine amido-ligase (ADP-forming) (EC 6.3.4.2), encoded by MGYG000316747_46_5123_3525.

Genes: MGYG000316747_5_67903_69387, MGYG000316747_8_42859_44595, MGYG000316747_5_70307_71689, MGYG000316747_1_4888_6216, MGYG000316747_38_1328_186, MGYG000316747_44_13612_12782, MGYG000316747_46_5123_3525

Subsystem: UTP and CTP dephosphorylation II